Glyoxylate and dicarboxylate metabolism in an organism or community that the file does not name
Subsystem of S10_minglc_871_04-11-2021 (andreas-wagner-uzh/community-assembly-2022), a genome-scale metabolic model of an organism or community that the file does not name. It holds 6 reactions.
The model file names no subsystems; reactions are grouped by the subsystem or pathway that their identifiers have in BiGG, VMH, KEGG or MetaCyc, so a group may be only a fragment of its pathway.

- O2 + glyclt => H2O2 + glx in the cytosol. (S)-2-Hydroxy-acid:oxygen 2-oxidoreductase, no gene assigned.
- hpyr => CO2 + gcald in the cytosol. Hydroxypyruvate carboxy-lyase, no gene assigned.
- H2O + forcoa => CoA + for in the cytosol. Formyl-CoA hydrolase, no gene assigned.
- NAD + for => NADH + CO2 + H+ in the cytosol. Formate:NAD+ oxidoreductase, no gene assigned.
- NADP + (R)-3-Hydroxybutanoyl-CoA <=> NADPH + H+ + aacoa in the cytosol. (R)-3-Hydroxybutanoyl-CoA:NADP+ oxidoreductase, no gene assigned.
- NADP + glyc-R <=> NADPH + H+ + 2h3oppan in the cytosol. (R)-Glycerate:NADP+ oxidoreductase, no gene assigned.